AGORA2 Romboutsia nov ERR1022466: Histidine metabolism
Organism: Romboutsia nov ERR1022466
5 reactions and 5 genes.

reaction | equation | compartment | EC | gene rule | PMID
Histidase | L-histidine -> Ammonium + Urocanate | cytosol | 4.3.1.3 | ERR1022466.contigs.RAST.CDS.2306 | -
Urocanase | H2O + Urocanate -> 4-Imidazolone-5-propanoate | cytosol | 4.2.1.49 | ERR1022466.contigs.RAST.CDS.2305 | -
Imidazolonepropionase | 4-Imidazolone-5-propanoate + H2O -> N-Formimidoyl-L-glutamate + H+ | cytosol | 3.5.2.7 | ERR1022466.contigs.RAST.CDS.2303 | -
Histidinol-phosphate aminotransferase (EC 2.6.1.9) | 2-Oxoglutarate + L-Histidinol phosphate <-> L-glutamate + 3-(Imidazol-4-yl)-2-oxopropyl phosphate | cytosol | 2.6.1.9 | ERR1022466.contigs.RAST.CDS.1066 and unknown gene | -
Imidazole Acetaldeyde Dehydrogenase | H2O + imidazole-4-acetaldehyde + NAD+ -> 2 H+ + imidazol-4-ylacetate + NADH | cytosol | 1.2.1.3 | ERR1022466.contigs.RAST.CDS.1023 | -

Genes: ERR1022466.contigs.RAST.CDS.2306, ERR1022466.contigs.RAST.CDS.1066, ERR1022466.contigs.RAST.CDS.1023, ERR1022466.contigs.RAST.CDS.2303, ERR1022466.contigs.RAST.CDS.2305